One subsystem of Path2Models BMID000000141117, a genome-scale metabolic model of Xanthomonas campestris pv. campestris (strain B100): 9 reactions and 16 genes.
The model assigns no subsystems; reactions are grouped by the KEGG pathway of their KEGG reaction, so a group may be only a fragment of its pathway. Arrows are two-way because the pipeline did not curate directions.

1. ATP:(R)-glycerate 3-phosphotransferase, EC 2.7.1.31
   H(+) + 3-phospho-D-glycerate + ADP <-> D-glycerate + ATP  (intracellular)
   Genes: xccb100_4447

2. D-Glyceraldehyde:NAD+ oxidoreductase, EC 1.2.1.3
   H2O + D-glyceraldehyde + NAD(+) <-> 2 H(+) + NADH(2-) + D-glycerate  (intracellular)
   Genes: xccb100_0110 or xccb100_2474 or MetaCyc_GHW4_112_MONOMER

3. acyl-CoA:1-acyl-sn-glycerol-3-phosphate 2-O-acyltransferase, EC 2.3.1.51
   a 1,2-diacylglycerol-3-phosphate + CoA <-> 1-acyl-sn-glycerol 3-phosphate + acyl-CoA  (intracellular)
   Genes: xccb100_0198 or xccb100_4203 or MetaCyc_GHW4_201_MONOMER or MetaCyc_GHW4_253_MONOMER or MetaCyc_GHW4_544_MONOMER or MetaCyc_GHW4_4300_MONOMER

4. acyl-CoA:sn-glycerol-3-phosphate 1-O-acyltransferase, EC 2.3.1.15
   CoA + 1-acyl-sn-glycerol 3-phosphate <-> acyl-CoA + sn-glycerol 3-phosphate(2-)  (intracellular)
   Genes: xccb100_4340 or MetaCyc_GHW4_4438_MONOMER

5. ATP:glycerol 3-phosphotransferase, EC 2.7.1.30
   H(+) + sn-glycerol 3-phosphate(2-) + ADP <-> ATP + alditol  (intracellular)
   Genes: xccb100_0384 or MetaCyc_GHW4_387_MONOMER

6. sn-glycerol-3-phosphate phosphohydrolase, EC 3.1.3.21
   H2O + sn-glycerol 3-phosphate(2-) <-> alditol + phosphate  (intracellular)
   Genes: xccb100_0384

7. Phosphatidylglycerol:membrane-derived-oligosaccharide-D-glucose glycerophosphotransferase, EC 2.7.8.20
   Diglucosyl-diacylglycerol + sn-glycerol 3-phosphate(2-) <-> Glycerophosphoglycoglycerolipid + 1,2-diacyl-sn-glycerol  (intracellular)
   Genes: xccb100_0434

8. ATP:1,2-diacylglycerol 3-phosphotransferase, EC 2.7.1.107
   H(+) + a 1,2-diacylglycerol-3-phosphate + ADP <-> ATP + 1,2-diacyl-sn-glycerol  (intracellular)
   Genes: xccb100_3570

9. 1,2-diacyl-sn-glycerol 3-phosphate phosphohydrolase, EC 3.1.3.4, 3.1.3.81
   1,2-diacyl-sn-glycerol + phosphate <-> a 1,2-diacylglycerol-3-phosphate + H2O  (intracellular)
   Genes: xccb100_3570

Subsystem: Glycerolipid metabolism